Pseudomonas_E_yamanorum_MAG_01__testmultiplegenomes_RAST_fbamodel_SEED_model (TheMEMOLab/SalmonMicrobialGenomeAtlas_SMGA), a genome-scale metabolic model of an organism or community that the file does not name: subsystems with one or two reactions
The model file names no subsystems; reactions are grouped by the subsystem or pathway that their identifiers have in BiGG, VMH, KEGG or MetaCyc, so a group may be only a fragment of its pathway.

(aminomethyl)phosphonate degradation
- H2O + PPi -> 2 Phosphate + H+ in the cytosol_0. diphosphate phosphohydrolase (EC 3.6.1.1), encoded by Pseudomonas_E_yamanorum_MAG_01__testmultiplegenomes.RAST.CDS.1240.

Methane metabolism
- H2O + D-fructose-1,6-bisphosphate -> Phosphate + D-fructose-6-phosphate in the cytosol_0. D-Fructose-1,6-bisphosphate 1-phosphohydrolase (EC 3.1.3.11), encoded by Pseudomonas_E_yamanorum_MAG_01__testmultiplegenomes.RAST.CDS.3452.
- GSH + Formaldehyde <-> S-(Hydroxymethyl)glutathione in the cytosol_0. S-(hydroxymethyl)glutathione synthase (EC 4.4.1.22), encoded by unknown gene.

1,3-propanediol biosynthesis (engineered)
- D-Glucose [extracellular_0] + H+ [extracellular_0] -> D-Glucose [cytosol_0] + H+ [cytosol_0]. D-glucose transport in via proton symport, encoded by Pseudomonas_E_yamanorum_MAG_01__testmultiplegenomes.RAST.CDS.357.

superoxide radicals degradation
- O2 + H2O2 -> 2 H+ + 2 O2- in the cytosol_0. Superoxide:superoxide oxidoreductase (EC 1.15.1.1), encoded by Pseudomonas_E_yamanorum_MAG_01__testmultiplegenomes.RAST.CDS.2054 or Pseudomonas_E_yamanorum_MAG_01__testmultiplegenomes.RAST.CDS.755.

TCA cycle VII (acetate-producers)
- L-Malate + Ubiquinone-8 -> Oxaloacetate + Ubiquinol-8 in the cytosol_0. FAD dependent malate dehydrogenase (EC 1.1.5.4, 1.1.99.16), encoded by Pseudomonas_E_yamanorum_MAG_01__testmultiplegenomes.RAST.CDS.1497 or Pseudomonas_E_yamanorum_MAG_01__testmultiplegenomes.RAST.CDS.2836.

ATP biosynthesis
- ADP [cytosol_0] + Phosphate [cytosol_0] + 4 H+ [extracellular_0] <-> H2O [cytosol_0] + ATP [cytosol_0] + 3 H+ [cytosol_0]. F1 ATPase (EC 3.6.3.14, 7.1.2.2), encoded by Pseudomonas_E_yamanorum_MAG_01__testmultiplegenomes.RAST.CDS.2310 or Pseudomonas_E_yamanorum_MAG_01__testmultiplegenomes.RAST.CDS.2312 or Pseudomonas_E_yamanorum_MAG_01__testmultiplegenomes.RAST.CDS.2311.

Butanoate metabolism
- NAD + D-Malate -> NADH + CO2 + Pyruvate in the cytosol_0. Malate NAD plus oxidoreductase decarboxylating (EC 1.1.1.83), encoded by Pseudomonas_E_yamanorum_MAG_01__testmultiplegenomes.RAST.CDS.1697.
- ATP + CoA + Acetoacetate -> PPi + AMP + H+ + Acetoacetyl-CoA in the cytosol_0. Acetoacetate:CoA ligase (AMP-forming) (EC 6.2.1.16), encoded by (Pseudomonas_E_yamanorum_MAG_01__testmultiplegenomes.RAST.CDS.731 or Pseudomonas_E_yamanorum_MAG_01__testmultiplegenomes.RAST.CDS.215 or Pseudomonas_E_yamanorum_MAG_01__testmultiplegenomes.RAST.CDS.3373 or Pseudomonas_E_yamanorum_MAG_01__testmultiplegenomes.RAST.CDS.3043 or Pseudomonas_E_yamanorum_MAG_01__testmultiplegenomes.RAST.CDS.2022 or Pseudomonas_E_yamanorum_MAG_01__testmultiplegenomes.RAST.CDS.2186) and Pseudomonas_E_yamanorum_MAG_01__testmultiplegenomes.RAST.CDS.2769.

aerobic respiration I (cytochrome c)
- NADH + H+ + Ubiquinone-8 -> NAD + Ubiquinol-8 in the cytosol_0. dihydronicotinamide adenine dinucleotide coenzyme Q reductase (EC 1.6.5.2, 1.6.5.3, 1.6.5.9), encoded by Pseudomonas_E_yamanorum_MAG_01__testmultiplegenomes.RAST.CDS.112 or Pseudomonas_E_yamanorum_MAG_01__testmultiplegenomes.RAST.CDS.1762 or Pseudomonas_E_yamanorum_MAG_01__testmultiplegenomes.RAST.CDS.3075 or Pseudomonas_E_yamanorum_MAG_01__testmultiplegenomes.RAST.CDS.140.
- Succinate + Ubiquinone-8 -> Fumarate + Ubiquinol-8 in the cytosol_0. fumarate reductase complex ie FRD involved in anaerobic respiration repressed in aerobic respiration (EC 1.3.5.1, 1.3.99.1), encoded by (Pseudomonas_E_yamanorum_MAG_01__testmultiplegenomes.RAST.CDS.1943 and Pseudomonas_E_yamanorum_MAG_01__testmultiplegenomes.RAST.CDS.1944) or Pseudomonas_E_yamanorum_MAG_01__testmultiplegenomes.RAST.CDS.1946 or Pseudomonas_E_yamanorum_MAG_01__testmultiplegenomes.RAST.CDS.1945.

Carbon fixation in photosynthetic organisms
- D-fructose-6-phosphate + Glyceraldehyde3-phosphate <-> D-Xylulose5-phosphate + D-Erythrose4-phosphate in the cytosol_0. D Fructose 6 phosphate D glyceraldehyde 3 phosphate glycolaldehyde transferase (EC 2.2.1.1), encoded by Pseudomonas_E_yamanorum_MAG_01__testmultiplegenomes.RAST.CDS.389 or Pseudomonas_E_yamanorum_MAG_01__testmultiplegenomes.RAST.CDS.2936.

Carbon fixation pathways in prokaryotes
- FAD + Succinate + H+ -> Fumarate + FADH2 in the cytosol_0. Succinate:(acceptor) oxidoreductase (EC 1.3.99.1), encoded by Pseudomonas_E_yamanorum_MAG_01__testmultiplegenomes.RAST.CDS.1944 or Pseudomonas_E_yamanorum_MAG_01__testmultiplegenomes.RAST.CDS.1943.

pentose phosphate pathway (oxidative branch) I
- NADP + D-glucose-6-phosphate -> NADPH + H+ + 6-phospho-D-glucono-1-5-lactone in the cytosol_0. D glucose 6 phosphate NADP plus 1 oxidoreductase (EC 1.1.1.363, 1.1.1.49), encoded by Pseudomonas_E_yamanorum_MAG_01__testmultiplegenomes.RAST.CDS.740.

Biosynthesis of siderophore group nonribosomal peptides
- H2O + Isochorismate -> Pyruvate + 2,3-Dihydroxy-2,3-dihydrobenzoate in the cytosol_0. Isochorismate pyruvate-hydrolase (EC 3.3.2.1), encoded by Pseudomonas_E_yamanorum_MAG_01__testmultiplegenomes.RAST.CDS.1778 or Pseudomonas_E_yamanorum_MAG_01__testmultiplegenomes.RAST.CDS.9.

Lipid A-core biosynthesis (E. coli K-12)
- 3 H+ + kdo2-lipid a + ADP-L-glycero-D-manno-heptose <-> ADP + heptosyl-kdo2-lipidA in the cytosol_0. heptosyltransferase I (LPS core synthesis) (EC 2.4.-.-), encoded by Pseudomonas_E_yamanorum_MAG_01__testmultiplegenomes.RAST.CDS.2712.
- ADP-L-glycero-D-manno-heptose + heptosyl-kdo2-lipidA <-> ADP + heptosyl-heptosyl-kdo2-lipidA in the cytosol_0. heptosyltransferase II (LPS core synthesis) (EC 2.-.-.-), encoded by Pseudomonas_E_yamanorum_MAG_01__testmultiplegenomes.RAST.CDS.2713.

sporopollenin precursors biosynthesis
- H2O + Lauroyl-CoA -> CoA + H+ + ddca in the cytosol_0. lauroyl CoA hydrolase (EC 3.1.2.2), encoded by Pseudomonas_E_yamanorum_MAG_01__testmultiplegenomes.RAST.CDS.515.

Aminobenzoate degradation
- NADH + O2 + H+ + Vanillate -> H2O + NAD + Formaldehyde + Protocatechuate in the cytosol_0. vanillate:oxygen oxidoreductase (demethylating) (EC 1.14.13.82), encoded by Pseudomonas_E_yamanorum_MAG_01__testmultiplegenomes.RAST.CDS.504.
- H2O + Benzamide -> NH3 + Benzoate in the cytosol_0. Acylamide aminohydrolase (EC 3.5.1.4), encoded by Pseudomonas_E_yamanorum_MAG_01__testmultiplegenomes.RAST.CDS.1083.

Cyanoamino acid metabolism
- L-Glutamate + L-3-Cyanoalanine <-> H2O + gamma-Glutamyl-beta-cyanoalanine in the cytosol_0. (5-Glutamyl)-peptide:amino-acid 5-glutamyltransferase (EC 2.3.2.2), encoded by Pseudomonas_E_yamanorum_MAG_01__testmultiplegenomes.RAST.CDS.662.

superpathway of phospholipid biosynthesis I (bacteria)
- Glycerol-3-phosphate + strcoa -> CoA + 1-octadecanoyl-sn-glycerol 3-phosphate in the cytosol_0. acyl CoA sn glycerol 3 phosphate 1 O acyltransferase (EC 2.3.1.15), encoded by Pseudomonas_E_yamanorum_MAG_01__testmultiplegenomes.RAST.CDS.570.

Lipoic acid metabolism
- ATP + Lipoate -> PPi + Lipoyl-AMP in the cytosol_0. ATP:lipoate adenylyltransferase (EC 2.7.7.63), encoded by Pseudomonas_E_yamanorum_MAG_01__testmultiplegenomes.RAST.CDS.1960.
- ATP + (R)-Lipoic acid -> PPi + Lipoyl-AMP in the cytosol_0. ATP:lipoate adenylyltransferase (EC 2.7.7.63), encoded by Pseudomonas_E_yamanorum_MAG_01__testmultiplegenomes.RAST.CDS.1960.

Galactose metabolism
- UDP-glucose <-> UDP-galactose in the cytosol_0. UDPglucose 4-epimerase (EC 5.1.3.2), encoded by Pseudomonas_E_yamanorum_MAG_01__testmultiplegenomes.RAST.CDS.224.

rubber biosynthesis
- Isopentenyldiphosphate + Farnesyldiphosphate -> PPi + H+ + trans,trans,cis-Geranylgeranyl diphosphate in the cytosol_0. Farnesyl diphosphate Isopentenyl diphosphate farnesyl cistransferase (EC 2.5.1.-), encoded by Pseudomonas_E_yamanorum_MAG_01__testmultiplegenomes.RAST.CDS.1891.

glycerol degradation V
- Phosphoenolpyruvate + Glycerone <-> Pyruvate + Glycerone-phosphate in the cytosol_0. Phosphoenolpyruvate:glycerone phosphotransferase (EC 2.7.1.121), encoded by Pseudomonas_E_yamanorum_MAG_01__testmultiplegenomes.RAST.CDS.1650.

Geraniol degradation
- 3-Hydroxy-3-(4-methylpent-3-en-1-yl)glutaryl-CoA <-> Acetate + 7-Methyl-3-oxo-6-octenoyl-CoA in the cytosol_0. 3 hydroxy 3 4 methylpent 3 en 1 ylglutaryl CoA acetate lyase 7 methyl 3 oxooct 6 enoyl CoA forming (EC 4.1.3.26, 4.1.3.4), encoded by Pseudomonas_E_yamanorum_MAG_01__testmultiplegenomes.RAST.CDS.260.

Biotin metabolism
- S-Adenosyl-L-methionine + 8-Amino-7-oxononanoate <-> 7-8-Diaminononanoate + S-Adenosyl-4-methylthio-2-oxobutanoate in the cytosol_0. S-Adenosyl-L-methionine:8-amino-7-oxononanoate aminotransferase (EC 2.6.1.62), encoded by Pseudomonas_E_yamanorum_MAG_01__testmultiplegenomes.RAST.CDS.411.

adenosylcobalamin biosynthesis II (aerobic)
- S-Adenosyl-L-methionine + UroporphyrinogenIII <-> S-Adenosyl-homocysteine + H+ + Precorrin 1 in the cytosol_0. S-adenosyl-L-methionine:uroporphyrinogen-III C-methyltransferase (EC 2.1.1.107), encoded by Pseudomonas_E_yamanorum_MAG_01__testmultiplegenomes.RAST.CDS.3275 or Pseudomonas_E_yamanorum_MAG_01__testmultiplegenomes.RAST.CDS.2968.
- S-Adenosyl-L-methionine + Precorrin 1 <-> S-Adenosyl-homocysteine + Precorrin 2 in the cytosol_0. S-adenosyl-L-methionine:precorrin-1 C-methyltransferase (EC 2.1.1.107), encoded by Pseudomonas_E_yamanorum_MAG_01__testmultiplegenomes.RAST.CDS.2968 or Pseudomonas_E_yamanorum_MAG_01__testmultiplegenomes.RAST.CDS.3275.

Propanoate metabolism
- CoA + Propionyladenylate -> AMP + H+ + Propionyl-CoA in the cytosol_0. Propionyladenylate CoA propionyltransferase (EC 6.2.1.1, 6.2.1.17), encoded by Pseudomonas_E_yamanorum_MAG_01__testmultiplegenomes.RAST.CDS.2343 or Pseudomonas_E_yamanorum_MAG_01__testmultiplegenomes.RAST.CDS.3515.
- NADH + H+ + Propanal <-> NAD + Optal in the cytosol_0. Propane-1,3-diol:NAD+ 1-oxidoreductase (EC 1.1.1.1, 1.1.1.202), encoded by Pseudomonas_E_yamanorum_MAG_01__testmultiplegenomes.RAST.CDS.704 or Pseudomonas_E_yamanorum_MAG_01__testmultiplegenomes.RAST.CDS.668 or Pseudomonas_E_yamanorum_MAG_01__testmultiplegenomes.RAST.CDS.534.

Synthesis and degradation of ketone bodies
- HMG-CoA <-> Acetyl-CoA + Acetoacetate in the cytosol_0. S 3 hydroxy 3 methylglutaryl CoA acetoacetate lyase acetyl CoA forming (EC 4.1.3.4), encoded by Pseudomonas_E_yamanorum_MAG_01__testmultiplegenomes.RAST.CDS.260.
- Succinyl-CoA + Acetoacetate <-> Succinate + Acetoacetyl-CoA in the cytosol_0. succinyl CoA acetoacetate CoA transferase (EC 2.8.3.5), encoded by Pseudomonas_E_yamanorum_MAG_01__testmultiplegenomes.RAST.CDS.1579 or Pseudomonas_E_yamanorum_MAG_01__testmultiplegenomes.RAST.CDS.1580.

vancomycin resistance I
- H2O + Ala-Ala <-> 2 D-Alanine in the cytosol_0. D-Ala-D-Ala dipeptidase (EC 3.4.13.22, 3.4.17.14), encoded by Pseudomonas_E_yamanorum_MAG_01__testmultiplegenomes.RAST.CDS.87.

Biosynthesis of unsaturated fatty acids
- H2O + strcoa -> CoA + H+ + ocdca in the cytosol_0. Stearoyl CoA hydrolase (EC 3.1.2.2), encoded by Pseudomonas_E_yamanorum_MAG_01__testmultiplegenomes.RAST.CDS.515.

Tryptophan metabolism
- 2-Amino-3-carboxymuconate semialdehyde -> H2O + Quinolinate in the cytosol_0. rxn02989, encoded by unknown gene.
- H2O + Indole-3-acetamide -> NH3 + Indoleacetate in the cytosol_0. Indole-3-acetamide amidohydrolase (EC 3.5.1.4), encoded by Pseudomonas_E_yamanorum_MAG_01__testmultiplegenomes.RAST.CDS.1083 or Pseudomonas_E_yamanorum_MAG_01__testmultiplegenomes.RAST.CDS.2736.

enterobacterial common antigen biosynthesis
- UDP-N-acetylglucosamine + Undecaprenylphosphate <-> UMP + Undecaprenyl diphospho N-acetyl-glucosamine in the cytosol_0. UDP N acetyl D glucosamine undecaprenyl phosphate N acetyl D glucosamine phosphotransferase (EC 2.7.8.33), encoded by Pseudomonas_E_yamanorum_MAG_01__testmultiplegenomes.RAST.CDS.2488 or Pseudomonas_E_yamanorum_MAG_01__testmultiplegenomes.RAST.CDS.223.

Selenocompound metabolism
- H2O + ATP + Selenide -> Phosphate + AMP + 2 H+ + Selenophosphate in the cytosol_0. ATP:selenide, water phosphotransferase (EC 2.7.9.3), encoded by Pseudomonas_E_yamanorum_MAG_01__testmultiplegenomes.RAST.CDS.1567.

long-chain fatty acid activation
- ATP + CoA + ocdca -> PPi + AMP + H+ + strcoa in the cytosol_0. acyl coenzyme A ligase (EC 6.2.1.3), encoded by Pseudomonas_E_yamanorum_MAG_01__testmultiplegenomes.RAST.CDS.731 or Pseudomonas_E_yamanorum_MAG_01__testmultiplegenomes.RAST.CDS.3373 or Pseudomonas_E_yamanorum_MAG_01__testmultiplegenomes.RAST.CDS.215 or Pseudomonas_E_yamanorum_MAG_01__testmultiplegenomes.RAST.CDS.2022 or Pseudomonas_E_yamanorum_MAG_01__testmultiplegenomes.RAST.CDS.3043 or Pseudomonas_E_yamanorum_MAG_01__testmultiplegenomes.RAST.CDS.2186.
- ATP + CoA + Myristic acid -> PPi + AMP + H+ + Myristoyl-CoA in the cytosol_0. acyl coenzyme A ligase (EC 6.2.1.3), encoded by Pseudomonas_E_yamanorum_MAG_01__testmultiplegenomes.RAST.CDS.731 or Pseudomonas_E_yamanorum_MAG_01__testmultiplegenomes.RAST.CDS.215 or Pseudomonas_E_yamanorum_MAG_01__testmultiplegenomes.RAST.CDS.3373 or Pseudomonas_E_yamanorum_MAG_01__testmultiplegenomes.RAST.CDS.3043 or Pseudomonas_E_yamanorum_MAG_01__testmultiplegenomes.RAST.CDS.2022 or Pseudomonas_E_yamanorum_MAG_01__testmultiplegenomes.RAST.CDS.2186.

Taurine and hypotaurine metabolism
- O2 + 2-Oxoglutarate + Taurine -> CO2 + Succinate + Sulfite + Aminoacetaldehyde in the cytosol_0. Taurine, 2-oxoglutarate:O2 oxidoreductase (sulfite-forming) (EC 1.14.11.17), encoded by Pseudomonas_E_yamanorum_MAG_01__testmultiplegenomes.RAST.CDS.3327.

D-Alanine metabolism
- ATP + 2 D-Alanine -> ADP + Phosphate + H+ + Ala-Ala in the cytosol_0. D-AlanineD-Alanine ligase (ADP-forming) (EC 6.3.2.4), encoded by Pseudomonas_E_yamanorum_MAG_01__testmultiplegenomes.RAST.CDS.2991.

ketogluconate metabolism
- NADPH + H+ + 2,5-diketo-D-gluconate <-> NADP + 5-Dehydrogluconate in the cytosol_0. 5 dehydro D gluconate NADP plus 2 oxidoreductase (EC 1.1.1.-, 1.1.1.215), encoded by Pseudomonas_E_yamanorum_MAG_01__testmultiplegenomes.RAST.CDS.2999.

Styrene degradation
- H2O + Acrylamide -> NH3 + Acrylate in the cytosol_0. AMID5 (EC 3.5.1.4), encoded by Pseudomonas_E_yamanorum_MAG_01__testmultiplegenomes.RAST.CDS.1083.

9-decynoate biosynthesis
- ATP + Decanoate + ACP -> PPi + AMP + H+ + Decanoyl-ACP in the cytosol_0. acyl-[acyl-carrier-protein] synthetase  (n-C10:0) (EC 6.2.1.20), encoded by Pseudomonas_E_yamanorum_MAG_01__testmultiplegenomes.RAST.CDS.804 or (Pseudomonas_E_yamanorum_MAG_01__testmultiplegenomes.RAST.CDS.791 or Pseudomonas_E_yamanorum_MAG_01__testmultiplegenomes.RAST.CDS.790).

superpathway of purine nucleotides de novo biosynthesis II
- ATP + Formate + GAR -> ADP + Phosphate + H+ + N-Formyl-GAR in the cytosol_0. glycinamide ribonucleotide transformylase (EC 2.1.2.-), encoded by Pseudomonas_E_yamanorum_MAG_01__testmultiplegenomes.RAST.CDS.2812.

superpathway of fucose and rhamnose degradation
- alpha-L-Rhamnose <-> beta-L-Rhamnose in the cytosol_0. RXN0-5306 (EC 5.1.3.-, 5.1.3.32), encoded by Pseudomonas_E_yamanorum_MAG_01__testmultiplegenomes.RAST.CDS.2642.

molybdenum cofactor biosynthesis
- PPi + Carboxyadenylated-MPT-synthases -> ATP + MPT Synthases in the cytosol_0. adenylyltransferase and sulfurtransferase MOCS3 (EC 2.7.7.80), encoded by Pseudomonas_E_yamanorum_MAG_01__testmultiplegenomes.RAST.CDS.1144.
- H+ + Molybdate + 5'-O-{[({[(5aR,8R,9aR)-2-amino-4-oxo-6-sulfanyl-7-sulfido-3,5,5a,8,9a,10-hexahydro-4H-pyrano[3,2-g]pteridin-8-yl]methoxy}phosphinato)oxy]phosphinato}adenosine -> H2O + AMP + Mo-molybdopterin in the cytosol_0. adenylyl molybdopterin molybdate molybdate transferase AMP forming (EC 2.10.1.1), encoded by Pseudomonas_E_yamanorum_MAG_01__testmultiplegenomes.RAST.CDS.511.

bis(guanylyl molybdenum cofactor) biosynthesis
- H+ + Molybdopterin + Mo-molybdopterin <-> H2O + bis(molybdenum cofactor) in the cytosol_0. rxn41683_c0, encoded by Pseudomonas_E_yamanorum_MAG_01__testmultiplegenomes.RAST.CDS.509.
- 2 GTP + bis(molybdenum cofactor) <-> 2 PPi + bis(guanylyl molybdopterin) cofactor in the cytosol_0. rxn44539_c0 (EC 2.7.7.77), encoded by Pseudomonas_E_yamanorum_MAG_01__testmultiplegenomes.RAST.CDS.509.

L-lysine degradation VII
- H2O2 + 2-Oxo-6-aminocaproate -> H2O + CO2 + 5-Aminopentanoate in the cytosol_0. RXN-8243, encoded by unknown gene.

prenylated FMNH2 biosynthesis
- FMNH2 + DMAP <-> Phosphate + 3,3,4,5-tetramethyl-7-[(2S,3S,4R)-2,3,4-trihydroxy-5-(phosphonatooxy)pentyl]-2,3-dihydro-1H,7H-naphtho[1,8-fg]pteridine-9,11(8H,10H)-dione in the cytosol_0. rxn46694_c0 (EC 2.5.1.129), encoded by Pseudomonas_E_yamanorum_MAG_01__testmultiplegenomes.RAST.CDS.2610.

biotin biosynthesis II
- L-Lysine + 8-Amino-7-oxononanoate <-> 7-8-Diaminononanoate + Allysine in the cytosol_0. L-lysine:8-amino-7-oxononanoate aminotransferase (EC 2.6.1.105), encoded by Pseudomonas_E_yamanorum_MAG_01__testmultiplegenomes.RAST.CDS.411.

thiazole biosynthesis II (aerobic bacteria)
- PPi + Adenylated-ThiS-Proteins -> ATP + C-terminal Gly-Gly residue in the cytosol_0. ATP:[ThiS] adenylyltransferase (EC 2.7.7.73, 2.7.7.M15), encoded by Pseudomonas_E_yamanorum_MAG_01__testmultiplegenomes.RAST.CDS.1145.

guanylyl molybdenum cofactor biosynthesis
- GTP + Mo-molybdopterin <-> PPi + MGD in the cytosol_0. MobA (EC 2.7.7.77), encoded by Pseudomonas_E_yamanorum_MAG_01__testmultiplegenomes.RAST.CDS.509.

pyruvate fermentation to acetate and lactate I
- NAD + CoA + Pyruvate -> NADH + CO2 + Acetyl-CoA in the cytosol_0. pyruvate:NAD+ 2-oxidoreductase (CoA-acetylating) (EC 1.2.1.-, 1.2.1.M10, 1.2.4.1), encoded by (Pseudomonas_E_yamanorum_MAG_01__testmultiplegenomes.RAST.CDS.2716 or Pseudomonas_E_yamanorum_MAG_01__testmultiplegenomes.RAST.CDS.3021) or Pseudomonas_E_yamanorum_MAG_01__testmultiplegenomes.RAST.CDS.2717.

arsenic detoxification (yeast)
- H+ [extracellular_0] + Arsenite [cytosol_0] <-> H+ [cytosol_0] + Arsenite [extracellular_0]. arsenite:proton antiport, encoded by Pseudomonas_E_yamanorum_MAG_01__testmultiplegenomes.RAST.CDS.889.

lipoate biosynthesis and incorporation III (Bacillus)
- Octanoyl-ACP + Gcv-H <-> H+ + ACP + N(6)-octanoyl-L-lysine residue in the cytosol_0. octanoyl:GcvH transferase (EC 2.3.1.181), encoded by Pseudomonas_E_yamanorum_MAG_01__testmultiplegenomes.RAST.CDS.2630.

glycogen degradation I
- Phosphate + Maltotetraose -> Glucose-1-phosphate + Amylotriose in the cytosol_0. maltodextrin phosphorylase (EC 2.4.1.1), encoded by Pseudomonas_E_yamanorum_MAG_01__testmultiplegenomes.RAST.CDS.3449.

iron reduction and absorption
- H+ + 2 Fe2+ + NAD <-> NADH + 2 fe3 in the cytosol_0. Fe2 plus NAD plus oxidoreductase (EC 1.16.1.7), encoded by unknown gene.